Organism: Bos taurus
Category: Metabolic
Propagated by homology from PW025584

## Description
A triglyceride (TG, triacylglycerol, TAG, or triacylglyceride) is an ester derived from glycerol and three fatty acids. Triglycerides are the main constituents of body fat in humans and other animals, as well as vegetable fat. They are also present in the blood to enable the bidirectional transference of adipose fat and blood glucose from the liver, and are a major component of human skin oils (Wikipedia). De novo biosynthesis of triglycerides is also known as the phosphatidic acid pathway, and it is mainly associated with the liver and adipose tissue. All membrane-localized enzymes are coloured dark green in the image. First, dihydroxyacetone phosphate (or glycerone phosphate) from glycolysis is used by the cytosolic enzyme glycerol-3-phosphate dehydrogenase [NAD(+)] to synthesize sn-glycerol 3-phosphate. Second, the mitochondrial outer membrane enzyme glycerol-3-phosphate acyltransferase esterifies an acyl-group to the sn-1 position of sn-glycerol 3-phosphate to form 1-acyl-sn-glycerol 3-phosphate (lysophosphatidic acid or LPA). The next three steps are localized to the endoplasmic reticulum membrane. The enzyme 1-acyl-sn-glycerol-3-phosphate acyltransferase converts LPA into phosphatidic acid (1,2-diacyl-sn-glycerol 3-phosphate) by esterifying an acyl-group to the sn-2 position of the glycerol backbone. Next, magnesium-dependent phosphatidate phosphatase catalyzes the conversion of phosphatidic acid into diacylglycerol. Last, the enzyme diacylglycerol O-acyltransferase synthesizes triacylglycerol from diacylglycerol and a fatty acyl-CoA.

## Proteins
Glycerol-3-phosphate dehydrogenase [NAD(+)], cytoplasmic (GPD1, Q5EA88); Dihydroxyacetone phosphate acyltransferase (GNPAT, A4IF87); Lipin 1 (LPIN1, E1BPE8); Diacylglycerol O-acyltransferase 1 (DGAT1, Q8MK44); 1-acyl-sn-glycerol-3-phosphate acyltransferase alpha (AGPAT1, Q95JH2)

## Metabolites
Clupanodonoyl-CoA; Coenzyme A; DG(18:3(6Z,9Z,12Z)/22:5(7Z,10Z,13Z,16Z,19Z)/0:0); Dihydroxyacetone phosphate; Docosahexaenoyl-CoA; Glycerol 3-phosphate; Hydrogen Ion; LPA(18:3(6Z,9Z,12Z)/0:0); NAD; NADH; PA(18:3(6Z,9Z,12Z)/22:5(7Z,10Z,13Z,16Z,19Z)); Phosphate; TG(18:3(6Z,9Z,12Z)/22:5(7Z,10Z,13Z,16Z,19Z)/22:6(4Z,7Z,10Z,13Z,16Z,19Z)); Water; gamma-Linolenoyl-CoA

## Reactions
1. NADH + Dihydroxyacetone phosphate + Hydrogen Ion => NAD + Glycerol 3-phosphate; enzyme: Glycerol-3-phosphate dehydrogenase [NAD(+)], cytoplasmic (GPD1)
2. gamma-Linolenoyl-CoA + Glycerol 3-phosphate => Coenzyme A + LPA(18:3(6Z,9Z,12Z)/0:0); enzyme: Dihydroxyacetone phosphate acyltransferase (GNPAT)
3. Transport: LPA(18:3(6Z,9Z,12Z)/0:0) [Mitochondrial Outer Membrane] => LPA(18:3(6Z,9Z,12Z)/0:0) [Endoplasmic Reticulum Membrane]
4. Clupanodonoyl-CoA + LPA(18:3(6Z,9Z,12Z)/0:0) => Coenzyme A + PA(18:3(6Z,9Z,12Z)/22:5(7Z,10Z,13Z,16Z,19Z)); enzyme: 1-acyl-sn-glycerol-3-phosphate acyltransferase alpha (AGPAT1)
5. Water + PA(18:3(6Z,9Z,12Z)/22:5(7Z,10Z,13Z,16Z,19Z)) => DG(18:3(6Z,9Z,12Z)/22:5(7Z,10Z,13Z,16Z,19Z)/0:0) + Phosphate; enzyme: Lipin 1 (LPIN1)
6. Docosahexaenoyl-CoA + DG(18:3(6Z,9Z,12Z)/22:5(7Z,10Z,13Z,16Z,19Z)/0:0) => Coenzyme A + TG(18:3(6Z,9Z,12Z)/22:5(7Z,10Z,13Z,16Z,19Z)/22:6(4Z,7Z,10Z,13Z,16Z,19Z)); enzyme: Diacylglycerol O-acyltransferase 1 (DGAT1)

## Linked pathways
Glycolysis via Dihydroxyacetone phosphate

## References
PMID 8944226

Pathway: De Novo Triacylglycerol Biosynthesis TG(18:3(6Z,9Z,12Z)/22:5(7Z,10Z,13Z,16Z,19Z)/22:6(4Z,7Z,10Z,13Z,16Z,19Z)) (SMP0075812, PW076828)